iIS312_Trypomastigote_20260219_7027 (ranaabarghout/kinGEMs): tRNA charging
Organism: an organism or community that the file does not name
17 reactions and 20 genes.
The model file names no subsystems; reactions are grouped by the subsystem or pathway that their identifiers have in BiGG, VMH, KEGG or MetaCyc, so a group may be only a fragment of its pathway.

reaction | equation | compartment | EC | gene rule | PMID
ASNTRS: Asparaginyl-tRNA synthetase | L-Asparagine + ATP C10H12N5O13P3 + TRNA Asn C10H17O10PR2 -> AMP C10H12N5O7P + L-Asparaginyl-tRNA(Asn) + Diphosphate | cytosol | 6.1.1.22 | TCDM_04713 | -
ASPTRS: Aspartyl-tRNA synthetase | L-Aspartate + ATP C10H12N5O13P3 + TRNA(Asp) -> AMP C10H12N5O7P + L-Aspartyl-tRNA(Asp) + Diphosphate | cytosol | 6.1.1.12, 6.1.1.23 | TCDM_08491 or TCDM_09037 | - Closed in the default model.
ALATRS: Alanyl-tRNA synthetase | L-Alanine + ATP C10H12N5O13P3 + TRNA(Ala) -> L-Alanyl-tRNA(Ala) + AMP C10H12N5O7P + Diphosphate | cytosol | 6.1.1.7 | TCDM_08637 | - Closed in the default model.
GLNTRS: Glutaminyl-tRNA synthetase | ATP C10H12N5O13P3 + L-Glutamine + TRNA(Gln) -> AMP C10H12N5O7P + L-Glutaminyl-tRNA(Gln) + Diphosphate | cytosol | 6.1.1.18 | TCDM_03150 | -
SERTRS: Seryl-tRNA synthetase | ATP C10H12N5O13P3 + L-Serine + TRNA(Ser) -> AMP C10H12N5O7P + Diphosphate + L-Seryl-tRNA(Ser) | cytosol | 6.1.1.11 | TCDM_00585 | -
LEUTRS: Leucyl-tRNA synthetase | ATP C10H12N5O13P3 + L-Leucine + TRNA(Leu) -> AMP C10H12N5O7P + L-Leucyl-tRNA(Leu) + Diphosphate | cytosol | 6.1.1.4 | TCDM_08673 | -
ILETRS: Isoleucyl-tRNA synthetase | ATP C10H12N5O13P3 + L-Isoleucine + TRNA(Ile) -> AMP C10H12N5O7P + L-Isoleucyl-tRNA(Ile) + Diphosphate | cytosol | 6.1.1.5 | TCDM_03509 | -
VALTRS: Valyl-tRNA synthetase | ATP C10H12N5O13P3 + TRNA(Val) + L-Valine -> AMP C10H12N5O7P + Diphosphate + L-Valyl-tRNA(Val) | cytosol | 6.1.1.9 | TCDM_14317 | -
CYSTRS: Cysteinyl-tRNA synthetase | ATP C10H12N5O13P3 + L-Cysteine + TRNA(Cys) -> AMP C10H12N5O7P + L-Cysteinyl-tRNA(Cys) + Diphosphate | cytosol | 6.1.1.16, 6.1.1.15 | TCDM_05846 | -
ARGTRS: Arginyl-tRNA synthetase | L-Arginine + ATP C10H12N5O13P3 + TRNA(Arg) -> AMP C10H12N5O7P + L-Arginyl-tRNA(Arg) + Diphosphate | cytosol | 6.1.1.19 | TCDM_04526 | -
THRTRS: Threonyl-tRNA synthetase | ATP C10H12N5O13P3 + L-Threonine + TRNA(Thr) -> AMP C10H12N5O7P + Diphosphate + L-Threonyl-tRNA(Thr) | cytosol | 6.1.1.3 | TCDM_08438 | - Closed in the default model.
GLYTRS: Glycyl-tRNA synthetase | ATP C10H12N5O13P3 + Glycine + TRNA(Gly) -> AMP C10H12N5O7P + Glycyl-tRNA(Gly) + Diphosphate | cytosol | 6.1.1.14 | TCDM_07596 | -
HISTRS: Histidyl-tRNA synthetase | ATP C10H12N5O13P3 + L-Histidine + TRNA(His) -> AMP C10H12N5O7P + L-Histidyl-tRNA(His) + Diphosphate | cytosol | 6.1.1.21 | TCDM_08465 | -
LYSTRS: Lysyl-tRNA synthetase | ATP C10H12N5O13P3 + L-Lysine + TRNA(Lys) -> AMP C10H12N5O7P + L-Lysine-tRNA (Lys) + Diphosphate | cytosol | 6.1.1.6 | TCDM_06264 or TCDM_08178 | -
PHETRS: Phenylalanyl-tRNA synthetase | ATP C10H12N5O13P3 + L-Phenylalanine + TRNA(Phe) -> AMP C10H12N5O7P + L-Phenylalanyl-tRNA(Phe) + Diphosphate | cytosol | 6.1.1.20 | TCDM_04396 or TCDM_04472 | -
TYRTRS: Tyrosyl-tRNA synthetase | ATP C10H12N5O13P3 + TRNA(Tyr) + L-Tyrosine -> AMP C10H12N5O7P + Diphosphate + L-Tyrosyl-tRNA(Tyr) | cytosol | 6.1.1.1 | TCDM_06724 | -
PROTRS: Prolyl-tRNA synthetase | ATP C10H12N5O13P3 + L-Proline + TRNA(Pro) -> AMP C10H12N5O7P + Diphosphate + L-Prolyl-tRNA(Pro) | cytosol | 6.1.1.15 | TCDM_05295 | -

Genes: TCDM_04713, TCDM_08491, TCDM_09037, TCDM_08637, TCDM_03150, TCDM_00585, TCDM_08673, TCDM_03509, TCDM_14317, TCDM_05846, TCDM_04526, TCDM_08438, TCDM_07596, TCDM_08465, TCDM_06264, TCDM_08178, TCDM_04396, TCDM_04472, TCDM_06724, TCDM_05295